CoA synthesis in Streptococcus equi subsp. equi 4047
Subsystem of AGORA 1.03 Streptococcus equi subsp. equi 4047, a genome-scale metabolic model of Streptococcus equi subsp. equi 4047. It holds 8 reactions and 8 genes.

- apoprotein + CoA => acyl carrier protein + H+ + adenosine 3,5-bismonophosphate(4-) in the cytosol. acyl-carrier protein synthase (EC 2.7.8.7), encoded by g.26915.CDS.747.
- 2-Dehydropantoate + H+ + NADPH <=> NADP+ + (R)-Pantoate in the cytosol. 2 dehydropantoate 2 reductase, encoded by 148942.4.peg.1169.
- ATP + (R)-Pantothenate => D-4-Phosphopantothenate + ADP + H+ in the cytosol. Pantothenate Kinase (EC 2.7.1.33), encoded by 148942.4.peg.948.
- D-4-Phosphopantothenate + ATP + L-cysteine => N-((R)-4-Phosphopantothenoyl)-L-cysteine + AMP + H+ + Diphosphate in the cytosol. Phosphopantothenate-Cysteine Ligase (EC 6.3.2, 6.3.2.5), encoded by 148942.4.peg.966.
- N-((R)-4-Phosphopantothenoyl)-L-cysteine + H+ => CO2 + Pantetheine 4-phosphate in the cytosol. Phosphopantothenoylcysteine Decarboxylase (EC 4.1.1.36), encoded by 148942.4.peg.965.
- ATP + H+ + Pantetheine 4-phosphate => Dephospho-CoA + Diphosphate in the cytosol. Phosphopantetheine Adenylyltransferase (Ec 2.7.7.3), encoded by 148942.4.peg.541.
- ATP + Dephospho-CoA => ADP + CoA + H+ in the cytosol. Dephospho Coenzyme A Kinase (EC 2.7.1.24), encoded by 148942.4.peg.1457.
- D-4-Phosphopantothenate + CTP + L-cysteine => N-((R)-4-Phosphopantothenoyl)-L-cysteine + CMP + H+ + Diphosphate in the cytosol. (R)-4-Phosphopantothenate:L-Cysteine Ligase Ec:6.3.2.5, encoded by g.26915.CDS.1459.